# Protein export - Campylobacter jejuni subsp. jejuni R14
KEGG pathway cjer03060
Organism: Campylobacter jejuni subsp. jejuni R14 (Prokaryotes > Bacteria > Campylobacterota > Campylobacter)
Projected from a reference pathway through KEGG orthologs, so not all of it need apply to this organism.
Class: Genetic Information Processing > Folding, sorting and degradation

## Genes
- secY (H730_09790): preprotein translocase subunit SecY [K03076]
- secE (H730_02940): preprotein translocase subunit SecE [K03073]
- secG (H730_01475): preprotein translocase subunit SecG [K03075]
- secD (H730_06440): preprotein translocase subunit SecD [K03072]
- secF (H730_06435): preprotein translocase subunit SecF [K03074]
- yajC (H730_06445): preprotein translocase subunit YajC [K03210]
- H730_05675: membrane protein insertase [K03217]
- H730_05585: preprotein translocase subunit SecA [K03070; EC 7.4.2.8]
- H730_04455: signal recognition particle protein [K03106; EC 3.6.5.4]
- H730_06980: signal recognition particle-docking protein FtsY [K03110]
- H730_06820: Sec-independent protein translocase (TatA/E-like protein) [K03116]
- H730_03770: sec-independent translocase [K03117]
- H730_03765: Sec-independent protein translocase TatC [K03118]
- H730_05160: signal peptidase I [K03100; EC 3.4.21.89]
- lspA (H730_02365): lipoprotein signal peptidase [K03101; EC 3.4.23.36]
